P1_C1 (Mvgnu/glyclact), a genome-scale metabolic model of an organism or community that the file does not name: subsystems with one or two reactions
The model file names no subsystems; reactions are grouped by the subsystem or pathway that their identifiers have in BiGG, VMH, KEGG or MetaCyc, so a group may be only a fragment of its pathway.

- H+ + L-Lactaldehyde + NADPH <-> 1,3-Propanediol + NADP+ in the cytosol. 1,3-propanediol dehydrogenase, no gene assigned.
- D-Mannose <-> D-Glucose in the cytosol. Manose epimerase, no gene assigned.
Subsystem: Alternate Carbon

- 2 trans 4 cis decadienoyl CoA + H+ + NADPH -> Trans-Dec-2-enoyl-CoA + NADP+ in the cytosol. 2 4 dienoyl CoA reductase, encoded by PJILOCCA_03045.
- ATP + 8 CoA + 6 FAD + 7 H2O + Hexadecenoate (n-C16:1) + 7 NAD+ -> 8 Acetyl-CoA + AMP + 6 FADH2 + 7 H+ + 7 NADH + Diphosphate in the cytosol. FAO11, no gene assigned.
Subsystem: Fatty Acid Metabolism

- 4-aminobenzoate-glutamate [extracellular space] + H+ [extracellular space] -> 4-aminobenzoate-glutamate [cytosol] + H+ [cytosol]. ABG4t2, encoded by PJILOCCA_03572.
- H+ [extracellular space] + D-Sorbitol [extracellular space] -> H+ [cytosol] + D-Sorbitol [cytosol]. D sorbitol transport in via proton symport, encoded by PJILOCCA_03366.
Subsystem: Secondary transporters

- H+ + Pyruvate + Thiamine diphosphate -> CO2 + Hydroxy ethyl Thiamin diphosphate in the cytosol. Acetolactate synthase (EC 2.2.1.6), no gene assigned.
Subsystem: Energy Production and Conversion

- NAD+ + Palmitoyl-CoA (n-C16:0CoA) <-> H+ + Trans-Hexadec-2-enoyl-CoA + NADH in the cytosol. Acyl-CoA dehydrogenase (hexadecanoyl-CoA), encoded by PJILOCCA_01391.
- Acetyl-CoA + 17 H+ + 6 Malonyl CoA + 12 NADPH -> 6 CO2 + 7 CoA + 5 H2O + 12 NADP+ + Tetradecanoate (n-C14:0) in the cytosol. B-ketoacyl synthetase (n-C14:0) (EC 2.3.1.41), encoded by PJILOCCA_03700.
Subsystem: Lipids

- FMN C17H19N4O9P + H2O -> Phosphate + Riboflavin C17H20N4O6 in the cytosol. Acid phosphatase (FMN) (EC 3.1.3.102, 3.1.3.2), encoded by PJILOCCA_00696 or PJILOCCA_01135 or PJILOCCA_02578 or PJILOCCA_04595.
Subsystem: Riboflavin metabolism

- R Acetoin + CoA + NAD+ -> Acetaldehyde + Acetyl-CoA + H+ + NADH in the cytosol. Acetoin dehydrogenase, encoded by PJILOCCA_00886.
Subsystem: Alternate Carbon, Butanediol Metabolism

- Adenosyl-cobyric acid + 1-Aminopropan-2-ol + ATP -> Adenosyl cobinamide + ADP + H+ + Phosphate in the cytosol. Adenosylcobinamide-phosphate synthase (EC 6.3.1.10), encoded by PJILOCCA_01884 or PJILOCCA_03364.
- Adenosyl-cobyric acid + D-1-Aminopropan-2-ol O-phosphate + ATP -> Adenosyl cobinamide phosphate + ADP + H+ + Phosphate in the cytosol. Adenosylcobinamide-phosphate synthase (EC 6.3.1.10), encoded by PJILOCCA_03364.
Subsystem: Vitamins and Cofactor Biosynthesis

- Adenosyl cobinamide + H2O <-> Adenosyl-cobyric acid + 1-Aminopropan-2-ol in the cytosol. MNXR85327 (EC 3.5.1.90), no gene assigned.
Subsystem: Vitamins & Cofactor Biosynthesis

- ADPglucose + H2O -> AMP + D-Glucose 1-phosphate + 2 H+ in the cytosol. ADPglucose diphosphatase (EC 3.6.1.13, 3.6.1.21, 3.6.1.9), no gene assigned.
Subsystem: Nucleotides

- 2-Aminoethylphosphonate + Pyruvate <-> L-Alanine + Phosphonoacetaldehyde + H+ in the cytosol. 2 aminoethylphosphonate pyruvate transaminase, no gene assigned.
- H2O + Phosphonoacetaldehyde -> Acetaldehyde + Phosphate in the cytosol. Phosphonoacetaldehyde hydrolase, no gene assigned.
Subsystem: Phosphonate and phosphinate metabolism

- 5-amino-1-(5-phospho-D-ribosyl)imidazole + H2O -> 4-Amino-5-hydroxymethyl-2-methylpyrimidine + Glycolaldehyde + 0.5 O2 + Phosphate in the cytosol. 4 amino 5 hydroxymethyl 2 methylpyrimidine synthetase, encoded by PJILOCCA_02413.
Subsystem: Coenzymes and prosthetic groups

- 5-amino-1-(5-phospho-D-ribosyl)imidazole + CO2 <-> 5-amino-1-(5-phospho-D-ribosyl)imidazole-4-carboxylate + H+ in the cytosol. Phosphoribosylaminoimidazole carboxylase (EC 4.1.1.21), encoded by PJILOCCA_02238.
Subsystem: IMP Biosynthesis

- Dihydrolipoamide + NAD+ -> H+ + Lipoamide + NADH in the cytosol. Pyruvate dehydrogenase (dihydrolipoamide dehydrogenase) reversible (EC 1.8.1.4), encoded by PJILOCCA_01024.
- 2-Oxoglutarate + H+ + Lipoamide <-> CO2 + S Succinyldihydrolipoamide in the cytosol. Oxoglutarate dehydrogenase (lipoamide) (EC 1.2.4.2), no gene assigned.
Subsystem: TCA cycle

- 2-Oxoglutarate + D-Alanine <-> D-Glutamate + Pyruvate in the cytosol. D-alanine transaminase (EC 2.6.1.21), encoded by PJILOCCA_04390.
Subsystem: Stickland Reaction

- 2-Demethylmenaquinone 8 + S-Adenosyl-L-methionine + H+ -> S-Adenosyl-L-homocysteine + Menaquinol 8 in the cytosol. S-adenosylmethione:2-demthylmenaquinone methyltransferase (menaquinone 8), encoded by PJILOCCA_00590.
Subsystem: Ubiquinone Biosynthesis

- Adenosine 5'-phosphosulfate + Reduced thioredoxin -> AMP + 2 H+ + Sulfite + Oxidized thioredoxin in the cytosol. Adenosine 5'-phosphosulfate reductase; (EC 1.8.4.10), encoded by PJILOCCA_01074.
- Adenosine 5'-phosphosulfate + Glutaredoxin (reduced) -> AMP + Glutaredoxin (oxidized) + 2 H+ + Sulfite in the cytosol. Adenosine 5  phosphosulfate reductase, encoded by PJILOCCA_04461.
Subsystem: Sulfur metabolism

- L-Arabinose + H+ + NADPH <-> L Arabinitol + NADP+ in the cytosol. Arabinose reductase (EC 1.1.1.2, 1.1.1.21), encoded by PJILOCCA_02162.
- Cellobiose + H2O -> 2 D-Glucose in the extracellular space. Beta glucosidase  cellobiose (EC 3.2.1.21, 3.2.1.74), encoded by PJILOCCA_01746.
Subsystem: Carbohydrates and related molecules

- 2 Hydrogen peroxide -> 2 H2O + O2 in the cytosol. Catalase (EC 1.11.1.21, 1.11.1.6), encoded by PJILOCCA_00247 or PJILOCCA_04287.
- 2 H+ + 2 Superoxide anion -> Hydrogen peroxide + O2 in the cytosol. Superoxide dismutase (EC 1.15.1.1), encoded by PJILOCCA_00027 or PJILOCCA_04246.
Subsystem: ROS Detoxification

- Cadmium [cytosol] + H+ [periplasm] -> Cadmium [extracellular space] + H+ [cytosol]. Cadmium  Cd2  transport out via proton antiport  cytosolexternal, no gene assigned.
Subsystem: Heavy Metal Tolerance

- Cellobiose + Phosphate <-> D-Glucose 1-phosphate + D-Glucose in the cytosol. Cellobiose phosphorylase (EC 2.4.1.20), encoded by PJILOCCA_00376.
Subsystem: Cellulose Metabolism

- Choline + NAD+ -> Betaine aldehyde + H+ + NADH in the cytosol. Choline dehydrogenase (EC 1.1.1.1), encoded by PJILOCCA_01636 or PJILOCCA_02600.
Subsystem: Other Amino Acid Metabolism

- Choline + FAD -> Betaine aldehyde + FADH2 in the cytosol. Choline dehydrogenase  FAD dependent (EC 1.1.99.1), encoded by PJILOCCA_02188.
Subsystem: Other function

- Carboxymycobactin T (R=8 carbon, final carbon is carboxyl group) [cytosol] + Iron (Fe3+) [extracellular space] -> Iron(III) chelated carboxymycobactin T (R=8 carbon, final carbon is carboxyl group) [cytosol]. CMCBTFL, encoded by PJILOCCA_01076.
- Iron(III) chelated carboxymycobactin T (R=8 carbon, final carbon is carboxyl group) -> Carboxymycobactin T (R=8 carbon, final carbon is carboxyl group) + Iron (Fe3+) + H+ in the cytosol. CMCBTFU, encoded by PJILOCCA_01076.
Subsystem: Redox Metabolism

- ATP + Ammonium + UTP -> ADP + CTP + 2 H+ + Phosphate in the cytosol. CTP synthase  NH3 (EC 6.3.4.2), encoded by PJILOCCA_00316.
- ATP + Deoxyribose -> 2-Deoxy-D-ribose 5-phosphate + ADP + H+ in the cytosol. Deoxyribokinase, encoded by PJILOCCA_01506.
Subsystem: Nucleotide Metabolism

- Hydrogen cyanide + Thiosulfate -> H+ + Sulfite + Thiocyanate in the cytosol. Cyanide sulfurtransferase (EC 2.8.1.1), encoded by PJILOCCA_01487 or PJILOCCA_01656 or PJILOCCA_03779 or PJILOCCA_04469.
Subsystem: Sulfite metabolism

- FAD + H2O + D-Methionine -> 2-keto-4-methylthiobutyrate + FADH2 + Ammonium in the cytosol. D Amino acid dehydrogenase  D met, no gene assigned.
Subsystem: Alternate Carbon and Nitrogen source, D Amino acids Metabolism

- L-2,4-Diaminobutanoate + 2-Oxoglutarate + H+ <-> L-Aspartate 4-semialdehyde + L-Glutamate in the cytosol. DABA aminotransferase, no gene assigned.
Subsystem: Alternate Carbon and Nitrogen source, Ectoine Metabolism

- 4-aminobenzoate-glutamate + H2O + H+ <-> 4-Aminobenzoate + D-Glutamate in the cytosol. DACL, encoded by PJILOCCA_04511.
Subsystem: Folate biosynthesis

- NADH + Orotate + H+ -> (S)-Dihydroorotate + NAD+ in the cytosol. Dihydoorotic acid dehydrogenase (EC 1.3.1.14), encoded by PJILOCCA_04351.
Subsystem: Pyrimidine Biosynthesis

- 5,6-dihydrouracil + NADP+ <-> H+ + NADPH + Uracil in the cytosol. Dihydrouracil dehydrogenase (NADP) (EC 1.3.1.2), encoded by PJILOCCA_04351.
Subsystem: Pyrimidine catabolism

- ATP + CoA + Octanoate (n-C8:0) -> AMP + Octanoyl-CoA (n-C8:0CoA) + Diphosphate in the cytosol. Fatty-acid--CoA ligase (octanoate) (EC 6.2.1.3), no gene assigned.
Subsystem: Fatty acid activation

- FADH2 + Menaquinone 8 -> FAD + Menaquinol 8 in the cytosol. Menaquinone:FAD oxidoreductase, encoded by PJILOCCA_00129 or PJILOCCA_03293 or (PJILOCCA_03292 and PJILOCCA_03293).
- Hydrogen [cytosol] + 2 H+ [cytosol] + Menaquinone 8 [cytosol] -> 2 H+ [extracellular space] + Menaquinol 8 [cytosol]. Hydrogenase (menaquinone8: 2 protons), encoded by PJILOCCA_04139.
Subsystem: Energy Metabolism

- Formate + NAD+ -> CO2 + NADH in the cytosol. Formate dehydrogenase (EC 1.2.1.2), encoded by PJILOCCA_00322 or PJILOCCA_02932 or PJILOCCA_04215 or PJILOCCA_04221.
Subsystem: Methane metabolism

- D-Gluconate [periplasm] + Ubiquinone-8 [cytosol] <-> 2-Dehydro-D-gluconate [periplasm] + Ubiquinol-8 [cytosol]. Gluconate 2 dehydrogenase  periplasm, encoded by PJILOCCA_00074.
Subsystem: Glycolysis

- D-Glucarate [extracellular space] + H+ [extracellular space] -> D-Glucarate [cytosol] + H+ [cytosol]. D-glucarate transport via proton symport, reversible, encoded by PJILOCCA_02789.
Subsystem: Putative Transporters

- Glycolate + O2 -> Glyoxylate + Hydrogen peroxide in the cytosol. Glycolate oxidase (EC 1.1.3.15), encoded by PJILOCCA_00117.
Subsystem: Glyoxylate and dicarboxylate metabolism

- 2 Reduced glutathione + Hydrogen peroxide -> Oxidized glutathione + 2 H2O in the cytosol. Glutathione peridoxase (EC 1.11.1.9), encoded by PJILOCCA_00064 or PJILOCCA_00146.
Subsystem: Glutathione metabolism

- 4-Imidazolone-5-propanoate + H2O -> N-Formimidoyl-L-glutamate in the cytosol. Imidazolonepropionase (EC 3.5.2.7), encoded by PJILOCCA_03123.
- L-Cysteine + H2O -> Hydrogen sulfide + Ammonium + Pyruvate in the cytosol. Tryptophanase  L cysteine (EC 4.4.1.1, 4.4.1.28, 4.4.1.8), encoded by PJILOCCA_00760.
Subsystem: Amino acids and related molecules

- Acetyl-CoA + 20 H+ + 7 Malonyl CoA + 14 NADPH -> 7 CO2 + 8 CoA + 6 H2O + Hexadecanoate (n-C16:0) + 14 NADP+ in the cytosol. B-ketoacyl synthetase (palmitate, n-C16:0) (EC 2.3.1.41, 2.3.1.85), encoded by PJILOCCA_03700.
Subsystem: Fatty acid elongation

- H2O + NAD+ <-> AMP + NMN + 2 H+ in the cytosol. NAD diphosphatase, peroxisomal, encoded by PJILOCCA_01691.
Subsystem: Lipid Metabolism

- Nitrite [cytosol] <-> Nitrite [extracellular space]. Nitrite transport, extracellular, encoded by PJILOCCA_02228 or PJILOCCA_02388.
Subsystem: Channel-type facilitator

- H+ + Ammonia <-> Ammonium in the cytosol. Ammomnium proton dissociation, spontaneous (no gene).
Subsystem: Other

- Nitrate [extracellular space] <-> Nitrate [cytosol]. Nitrate transport, extracellular, encoded by PJILOCCA_02388.
Subsystem: NO3 transport

- ATP + H2O -> ADP + H+ + Phosphate in the cytosol. Nucleoside-triphosphatase (ATP) (EC 3.6.1.15, 3.6.1.3, 3.6.1.5, 3.6.1.8, 3.6.3.1, 3.6.3.10, 3.6.3.11, 3.6.3.12, 3.6.3.14, 3.6.3.15, 3.6.3.16, 3.6.3.17, 3.6.3.18, 3.6.3.19, 3.6.3.2, 3.6.3.20, 3.6.3.21, 3.6.3.22, 3.6.3.23, 3.6.3.24, 3.6.3.25, 3.6.3.26, 3.6.3.27, 3.6.3.28, 3.6.3.29, 3.6.3.3, 3.6.3.30, 3.6.3.31, 3.6.3.32, 3.6.3.33, 3.6.3.34, 3.6.3.35, 3.6.3.36, 3.6.3.37, 3.6.3.38, 3.6.3.39, 3.6.3.4, 3.6.3.40, 3.6.3.41, 3.6.3.42, 3.6.3.43, 3.6.3.44, 3.6.3.46, 3.6.3.47, 3.6.3.48, 3.6.3.49, 3.6.3.5, 3.6.3.50, 3.6.3.51, 3.6.3.52, 3.6.3.53, 3.6.3.54, 3.6.3.6, 3.6.3.7, 3.6.3.8, 3.6.3.9, 3.6.4.1, 3.6.4.10, 3.6.4.11, 3.6.4.12, 3.6.4.13, 3.6.4.2, 3.6.4.3, 3.6.4.4, 3.6.4.5, 3.6.4.6, 3.6.4.7, 3.6.4.8, 3.6.4.9), encoded by PJILOCCA_03261 or PJILOCCA_04706.
- ATP + H2O -> ADP + H+ + Phosphate in the cytosol. ATP maintenance requirement (EC 3.6.1.15, 3.6.1.3, 3.6.1.5), no gene assigned.
Subsystem: Biomass and maintenance functions

- 4-Methyl-2-oxopentanoate + CoA + NAD+ <-> CO2 + Isovaleryl-CoA + NADH in the cytosol. 2-oxoisovalerate dehydrogenase (acylating; 4-methyl-2-oxopentaoate) (EC 1.2.1.25), no gene assigned.
Subsystem: Valine, leucine and isoleucine degradation

- Phenylacetic acid [extracellular space] <-> Phenylacetic acid [periplasm]. Phenylacetic acid transport via outer membrane porin, encoded by PJILOCCA_00581 or PJILOCCA_01333 or PJILOCCA_02412 or PJILOCCA_02708.
Subsystem: Aromatic Acid Breakdown

- Alpha-D-Ribose 5-phosphate + Uracil -> H2O + Pseudouridine 5 phosphate in the cytosol. Pseudouridylate synthase, encoded by PJILOCCA_04556.
Subsystem: Translation

- H2O + Raffinose -> D-Galactose + Sucrose in the cytosol. Raffinose galactohydrolase (EC 3.2.1.22), encoded by PJILOCCA_03379.
Subsystem: Galactose metabolism

- H2O + Raffinose -> D-Fructose + Melibiose in the cytosol. Raffinose hydrolyzing enzyme (EC 3.2.1.26), encoded by PJILOCCA_01292 or PJILOCCA_01294.
Subsystem: Raffinose Metabolism

- ATP + D-Ribose -> ADP + Alpha-D-Ribose 5-phosphate + H+ in the cytosol. Ribokinase reversible, encoded by PJILOCCA_01506.
Subsystem: Carbohydrate Metabolism

- ATP + D-Ribulose -> ADP + H+ + D-Ribulose 5-phosphate in the cytosol. D-ribulokinase (D-ribulose) (EC 2.7.1.16, 2.7.1.47), encoded by PJILOCCA_03802.
Subsystem: Pentose and glucuronate interconversions

- 2 H+ + 2 Superoxide anion -> Hydrogen peroxide + O2 in the periplasm. Superoxide dismutase (EC 1.15.1.1), encoded by PJILOCCA_00018.
Subsystem: superoxide radicals degradation

- 2-Oxoglutarate + L-Tryptophan <-> L-Glutamate + Indolepyruvate in the cytosol. Tryptophan transaminase (EC 2.6.1.27), encoded by PJILOCCA_04356.
Subsystem: Tryptophan metabolism

- H2O + UDP-N-acetyl-D-glucosamine <-> N-Acetyl-D-mannosamine + H+ + UDP in the cytosol. UDP-N-acetyl-D-glucosamine 2-epimerase (Hydrolysis) (EC 3.2.1.183, 5.1.3.14, 5.1.3.7), encoded by PJILOCCA_03809.
- UDP-N-acetyl-D-glucosamine <-> UDP-N-acetyl-D-galactosamine in the cytosol. UDP-N-acetylglucosamine 4-epimerase (EC 5.1.3.2, 5.1.3.7), encoded by PJILOCCA_04501.
Subsystem: Aminosugar metabolism

- H2O + 2 H+ + Urea -> CO2 + 2 Ammonium in the cytosol. Urease (EC 3.5.1.5), encoded by (PJILOCCA_02997 and PJILOCCA_02998 and PJILOCCA_02999) or (PJILOCCA_02996 and PJILOCCA_02999 and PJILOCCA_03001 and PJILOCCA_03002 and PJILOCCA_03003).
Subsystem: UREA CYCLE